One subsystem of Prokaryote_Universal (emmamglass/reconstructor), a genome-scale metabolic model of an organism or community that the file does not name: 12 reactions.
The model file names no subsystems; reactions are grouped by the subsystem or pathway that their identifiers have in BiGG, VMH, KEGG or MetaCyc, so a group may be only a fragment of its pathway.

1. RXN-1444
   H2O + Glucobrassicin ⇌ H+ + beta-D-Glucose + (indol-3-yl)-N-(sulfonatooxy)methanimidothioate  (cytosol)

2. Rxnqt-4350.C
   (indol-3-yl)-N-(sulfonatooxy)methanimidothioate ⇌ Sulfate + indol-3-ylmethylisothiocyanate  (cytosol)

3. Rxnqt-4352.C
   H2O + indol-3-ylmethylisothiocyanate ⇌ H+ + Thiocyanate + 1H-(indol-3-yl)methanol  (cytosol)

4. Rxnqt-4355.C
   1H-(indol-3-yl)methanol → 2 H+ + Indole-3-carbaldehyde  (cytosol)

5. Rxnqt-4356.C
   GSH + 1H-(indol-3-yl)methanol ⇌ H2O + indol-3-ylmethyl-glutathione  (cytosol)

6. Rxnqt-4357.C
   L-Cysteine + 1H-(indol-3-yl)methanol ⇌ H2O + indol-3-ylmethyl-L-cysteine  (cytosol)

7. Rxnqt-4358.C
   L-Ascorbate + H+ + 1H-(indol-3-yl)methanol → H2O + ascorbigen  (cytosol)

8. rxn46016_c
   L-Ascorbate + 2 H+ + indole-3-carbinonium ion ⇌ ascorbigen  (cytosol)

9. rxn41489_c
   2 1H-(indol-3-yl)methanol ⇌ H2O + Formaldehyde + 3,3'-di(indol-3-yl)methane  (cytosol)

10. rxn41810_c
   1H-(indol-3-yl)methanol → H2O + H+ + indole-3-carbinonium ion  (cytosol)

11. rxn46131_c
   indol-3-ylmethylisothiocyanate ⇌ H+ + N#C-S(-) + indole-3-carbinonium ion  (cytosol)

12. rxn47532_c
   H2O + Glucobrassicin ⇌ D-Glucose + H+ + (indol-3-yl)-N-(sulfonatooxy)methanimidothioate  (cytosol)

Subsystem: indole glucosinolate activation (herbivore attack)